Steroid degradation - Marinobacter sp. CA1
KEGG pathway maca00984
Organism: Marinobacter sp. CA1 (Prokaryotes > Bacteria > other Gammaproteobacteria > Marinobacter)
Genes are placed on KEGG's reference pathway by orthology. The organism may not use every step.
Only part of this genome's gene assignments is listed here.
Class: Metabolism > Xenobiotics biodegradation and metabolism

Reactions:
3-[(3aS,4S,5R,7aS)-5-Hydroxy-7a-methyl-1-oxooctahydro-1H-inden-4-yl]-3-oxopropanoyl-CoA => Acetyl-CoA + (3aS,4S,5R,7aS)-5-Hydroxy-7a-methyl-1-oxooctahydro-1H-indene-4-carboxyl-CoA. 3-[(3aS,4S,5R,7aS)-5-Hydroxy-7a-methyl-1-oxooctahydro-1H-inden-4-yl]-3-oxopropanoyl-CoA + CoA <=> (3aS,4S,5R,7aS)-5-Hydroxy-7a-methyl-1-oxooctahydro-1H-indene-4-carboxyl-CoA + Acetyl-CoA (R13479, EC 2.3.1.16). Catalysed by acetyl-CoA acyltransferase: fadA (J2887_12010).
9-Carboxy-6-methyl-3,7-dioxononanoyl-CoA => Acetyl-CoA + 7-Carboxy-4-methyl-5-oxoheptanoyl-CoA. 9-Carboxy-6-methyl-3,7-dioxononanoyl-CoA + CoA <=> 7-Carboxy-4-methyl-5-oxoheptanoyl-CoA + Acetyl-CoA (R13483, EC 2.3.1.16). Catalysed by acetyl-CoA acyltransferase: fadA.
(25R)-3-Oxocholest-4-en-26-oyl-CoA <=> (25S)-3-Oxocholest-4-en-26-oyl-CoA (R13462, EC 5.1.99.4). Catalysed by alpha-methylacyl-CoA racemase: J2887_07600.
3,24-Dioxocholest-4-en-26-oyl-CoA => Propanoyl-CoA + 3-Oxochol-4-en-24-oyl-CoA. 3,24-Dioxocholest-4-en-26-oyl-CoA + CoA <=> 3-Oxochol-4-en-24-oyl-CoA + Propanoyl-CoA (R13467, EC 2.3.1.16). Catalysed by acetyl-CoA acyltransferase: fadA.
3,22-Dioxochol-4-en-24-oyl-CoA => Acetyl-CoA + 3-Oxopregnene-20-carboxyl-CoA. 3,22-Dioxochol-4-en-24-oyl-CoA + CoA <=> 3-Oxopregnene-20-carboxyl-CoA + Acetyl-CoA (R13471, EC 2.3.1.16). Catalysed by acetyl-CoA acyltransferase: fadA.
